Terpenoid backbone biosynthesis in Corynebacterium urealyticum DSM 7111
Subsystem of 1267754.3 (emmamglass/PATHGENN), a genome-scale metabolic model of Corynebacterium urealyticum DSM 7111. It holds 14 reactions and 11 genes.
The model file names no subsystems; reactions are grouped by the subsystem or pathway that their identifiers have in BiGG, VMH, KEGG or MetaCyc, so a group may be only a fragment of its pathway.
Gene identifiers with a prefix, such as cua:CU7111_0817, appear to be sequence matches in KEGG and can belong to other species.

1. 1-Deoxy-D-xylulose-5-phosphate isomeroreductase, EC 1.1.1.267
   2-C-methyl-D-erythritol4-phosphate + NADP <=> 1-deoxy-D-xylulose5-phosphate + NADPH + H+  (cytosol)
   Genes: cua:CU7111_0817

2. CTP: 2-C-Methyl-D-erythritol 4-phosphate cytidylyltransferase, EC 2.7.7.60
   2-C-methyl-D-erythritol4-phosphate + CTP => 4--cytidine5-diphospho-2-C-methyl-D-erythritol + PPi  (cytosol)

3. Cdp-Me Kinase, EC 2.7.1.148
   4--cytidine5-diphospho-2-C-methyl-D-erythritol + ATP <=> ADP + H+ + 2-phospho-4--cytidine5-diphospho-2-C-methyl-D-erythritol  (cytosol)
   Genes: cua:CU7111_0546

4. 2-Phospho-4-(Cytidine 5'-Diphospho)-2-C-Methyl-D-Erythritol Cmp-Lyase (Cyclizing), EC 4.6.1.12
   2-phospho-4--cytidine5-diphospho-2-C-methyl-D-erythritol => 2-C-methyl-D-erythritol2-4-cyclodiphosphate + CMP  (cytosol)

5. 2-C-methyl-D-erythritol 2,4-cyclodiphosphate synthase, EC 4.6.1.12
   2-C-methyl-D-erythritol2-4-cyclodiphosphate + CMP => 2-phospho-4--cytidine5-diphospho-2-C-methyl-D-erythritol  (cytosol)
   Genes: cur:cu1674

6. (E)-4-hydroxy-3-methylbut-2-en-1-yl-diphosphate:oxidized ferredoxin, EC 1.17.7.1
   2 H+ + 2-C-methyl-D-erythritol2-4-cyclodiphosphate + 2 Reducedferredoxin <=> H2O + 1-Hydroxy-2-methyl-2-butenyl 4-diphosphate + 2 Oxidizedferredoxin  (cytosol)
   Genes: cur:cu0833

7. (E)-4-hydroxy-3-methylbut-2-en-1-yl diphosphate reductase, EC 1.17.1.2
   1-Hydroxy-2-methyl-2-butenyl 4-diphosphate + NADH + H+ => DMAPP + H2O + NAD  (cytosol)
   Genes: mtho:MOTHE_c13140 or sth:STH1670 or cur:cu0618

8. (2E,6E)-farnesyl diphosphate synthetase, EC 2.5.1.1
   Isopentenyldiphosphate + DMAPP => PPi + H+ + Geranyldiphosphate  (cytosol)
   Genes: cua:CU7111_1201

9. Z-farnesyl diphosphate synthase, EC 2.5.1.68
   Geranyldiphosphate + Isopentenyldiphosphate => (2Z,6E)-Farnesyl diphosphate + PPi + H+  (cytosol)
   Genes: cua:CU7111_0594

10. (2E,6E)-farnesyl diphosphate synthase, EC 2.5.1.10
   Isopentenyldiphosphate + Geranyldiphosphate => PPi + H+ + Farnesyldiphosphate  (cytosol)
   Genes: cua:CU7111_1201

11. Heppp Synthase, EC 2.5.1.30
   4 Isopentenyldiphosphate + Farnesyldiphosphate => all-trans-Heptaprenyl diphosphate + 4 PPi + 4 H+  (cytosol)
   Genes: cua:CU7111_0269

12. Trans,Trans-Farnesyl-Diphosphate:Isopentenyl-Diphosphate Farnesyltranstransferase, EC 2.5.1.29
   Isopentenyldiphosphate + Farnesyldiphosphate => PPi + H+ + Geranylgeranyl diphosphate  (cytosol)
   Genes: cua:CU7111_1201

13. (E)-4-hydroxy-3-methylbut-2-en-1-yl diphosphate reductase, EC 1.17.1.2
   NADPH + H+ + 1-Hydroxy-2-methyl-2-butenyl 4-diphosphate => Isopentenyldiphosphate + H2O + NADP  (cytosol)
   Genes: mtho:MOTHE_c13140 or sth:STH1670 or cur:cu0618

14. Di-Trans,Poly-Cis-Decaprenyl-Diphosphate:Isopentenyl-Diphosphate, EC 2.5.1.31
   trans,trans,cis-Geranylgeranyl diphosphate + 7 Isopentenyldiphosphate => 7 PPi + 7 H+ + Bactoprenyl diphosphate  (cytosol)
   Genes: cur:cu1326